# Cardiolipin Biosynthesis CL(i-12:0/18:2(9Z,11Z)/a-17:0/i-19:0) (SMP0049189, PW050097)

Organism: Homo sapiens
Category: Disease

## Description
Cardiolipin (CL) is an important component of the inner mitochondrial membrane where it constitutes about 20% of the total lipid composition. It is essential for the optimal function of numerous enzymes that are involved in mitochondrial energy metabolism. (Wikipedia) Cardiolipin biosynthesis occurs mainly in the mitochondria, but there also exists an alternative synthesis route for CDP-diacylglycerol that takes place in the endoplasmic reticulum. This second route may supplement this pathway. All membrane-localized enzymes are coloured dark green in the image. First, dihydroxyacetone phosphate (or glycerone phosphate) from glycolysis is used by the cytosolic enzyme glycerol-3-phosphate dehydrogenase [NAD(+)] to synthesize sn-glycerol 3-phosphate. Second, the mitochondrial outer membrane enzyme glycerol-3-phosphate acyltransferase esterifies an acyl-group to the sn-1 position of sn-glycerol 3-phosphate to form 1-acyl-sn-glycerol 3-phosphate (lysophosphatidic acid or LPA). Third, the enzyme 1-acyl-sn-glycerol-3-phosphate acyltransferase converts LPA into phosphatidic acid (PA or 1,2-diacyl-sn-glycerol 3-phosphate) by esterifying an acyl-group to the sn-2 position of the glycerol backbone. PA is then transferred to the inner mitochondrial membrane to continue cardiolipin synthesis. Fourth, magnesium-dependent phosphatidate cytidylyltransferase catalyzes the conversion of PA into CDP-diacylglycerol. Fifth, CDP-diacylglycerol--glycerol-3-phosphate 3-phosphatidyltransferase synthesizes phosphatidylglycerophosphate (PGP). Sixth, phosphatidylglycerophosphatase and protein-tyrosine phosphatase dephosphorylates PGP to form phosphatidylglycerol (PG). Last, cardiolipin synthase catalyzes the synthesis of cardiolipin by transferring a phosphatidyl group from a second CDP-diacylglycerol to PG. It requires a divalent metal cation cofactor. Newly synthesized cardiolipins undergo remodeling, a process carried out by the enzyme tafazzin. A mutated tafazzin gene disrupts this post-synthetic remodeling and causes Barth syndrome (BTHS), an X-linked human disease (PMID: 16973164). BTHS patients seem to lack acyl specificity and consequently, many potential cardiolipin species can exist (PMID: 16226238).

## Reactions and transport
1. NADH + Dihydroxyacetone phosphate + Hydrogen Ion => NAD + Glycerol 3-phosphate; enzyme: Glycerol-3-phosphate dehydrogenase [NAD(+)], cytoplasmic (GPD1)
2. Isododecanoyl-CoA + Glycerol 3-phosphate => Coenzyme A + LPA(i-12:0/0:0); enzyme: Glycerol-3-phosphate acyltransferase 1, mitochondrial (GPAM)
3. LPA(i-12:0/0:0) + (9Z,11Z)-Octadecadienoyl-CoA => Coenzyme A + PA(i-12:0/18:2(9Z,11Z)); enzyme: 1-acyl-sn-glycerol-3-phosphate acyltransferase epsilon (AGPAT5)
4. Cytidine triphosphate + PA(i-12:0/18:2(9Z,11Z)) => CDP-DG(i-12:0/18:2(9Z,11Z)) + Pyrophosphate; enzyme: Phosphatidate cytidylyltransferase 2 (CDS2); EC 2.7.7.41
5. CDP-DG(i-12:0/18:2(9Z,11Z)) + Glycerol 3-phosphate => Cytidine monophosphate + PGP(i-12:0/18:2(9Z,11Z)); enzyme: CDP-diacylglycerol--glycerol-3-phosphate 3-phosphatidyltransferase, mitochondrial (PGS1); EC 2.7.8.5
6. PGP(i-12:0/18:2(9Z,11Z)) + Water => PG(i-12:0/18:2(9Z,11Z)) + Phosphate; enzyme: Phosphatidylglycerophosphatase and protein-tyrosine phosphatase 1 (PTPMT1)
7. CDP-DG(a-17:0/i-19:0) + PG(i-12:0/18:2(9Z,11Z)) => Cytidine monophosphate + CL(i-12:0/18:2(9Z,11Z)/a-17:0/i-19:0); enzyme: Cardiolipin synthase (CRLS1)

## Linked pathways
Glycolysis via Dihydroxyacetone phosphate

## Proteins
Phosphatidate cytidylyltransferase 2 (CDS2, O95674); Cardiolipin synthase (CRLS1, Q9UJA2); CDP-diacylglycerol--glycerol-3-phosphate 3-phosphatidyltransferase, mitochondrial (PGS1, Q32NB8); Glycerol-3-phosphate acyltransferase 1, mitochondrial (GPAM, Q9HCL2); Glycerol-3-phosphate dehydrogenase [NAD(+)], cytoplasmic (GPD1, P21695); Phosphatidylglycerophosphatase and protein-tyrosine phosphatase 1 (PTPMT1, Q8WUK0); 1-acyl-sn-glycerol-3-phosphate acyltransferase epsilon (AGPAT5, Q9NUQ2)

## Metabolites
(9Z,11Z)-Octadecadienoyl-CoA; CDP-DG(a-17:0/i-19:0); CDP-DG(i-12:0/18:2(9Z,11Z)); CL(i-12:0/18:2(9Z,11Z)/a-17:0/i-19:0); Coenzyme A; Cytidine monophosphate; Cytidine triphosphate; Dihydroxyacetone phosphate; Glycerol 3-phosphate; Hydrogen Ion; Isododecanoyl-CoA; LPA(i-12:0/0:0); NAD; NADH; PA(i-12:0/18:2(9Z,11Z)); PG(i-12:0/18:2(9Z,11Z)); PGP(i-12:0/18:2(9Z,11Z)); Phosphate; Pyrophosphate; Water

## References
PMID 16678169, PMID 21173190, PMID 22409430, PMID 18238778, PMID 16460752, PMID 24549054, PMID 7772607, PMID 14702039, PMID 17974005